A KEGG organism pathway
Organism: Oncorhynchus nerka (sockeye salmon) (Eukaryotes > Animals > Fishes > other Teleostei) (part 8 of 14)
Derived from the reference map by orthology, which does not show that the pathway is active here.

Further reactions:
  Acetyl adenylate <=> Acetyl-CoA. Acetyl adenylate + CoA <=> AMP + Acetyl-CoA (R00236, EC 6.2.1.1). Catalysed by acetyl-CoA synthetase: 115102194, 115122080, 115124238, 115131989, acss1.
  Acetaldehyde <=> Acetate. Acetaldehyde + NAD+ + H2O <=> Acetate + NADH + H+ (R00710, EC 1.2.1.3). Catalysed by aldehyde dehydrogenase (NAD+): 115102563, 115102664, aldh3a2b, aldh16a1, 115124881, 115125326, 115129275; aldehyde dehydrogenase family 9 member A1: aldh9a1a.1, aldh9a1b; aldehyde dehydrogenase family 7 member A1: aldh7a1.
  Acetaldehyde <=> Acetate. Acetaldehyde + NADP+ + H2O <=> Acetate + NADPH + H+ (R00711, EC 1.2.1.5). Catalysed by aldehyde dehydrogenase (NAD(P)+): 115104366, 115110842, aldh3b4.
  Pyruvate <=> (R)-Lactate. (R)-Lactate + 2 Ferricytochrome c <=> Pyruvate + 2 Ferrocytochrome c + 2 H+ (R00197, EC 1.1.2.4). Catalysed by D-lactate dehydrogenase (cytochrome): ldhd (115134375).
  Acetyl phosphate <=> Acetate. Acetyl phosphate + H2O <=> Acetate + Orthophosphate (R00317, EC 3.6.1.7). Catalysed by acylphosphatase: 115113149, acyp1 (115138517), acyp2 (115142693).
  Pyruvate <=> Acetyl-CoA. Pyruvate + CoA + NAD+ <=> Acetyl-CoA + CO2 + NADH + H+ (R00209, EC 1.2.1.104). Catalysed by pyruvate dehydrogenase E1 component subunit alpha: 115101415, 115104976, 115135548; pyruvate dehydrogenase E1 component subunit beta: pdhb (115123453), 115123663; dihydrolipoyl dehydrogenase: 115134466, 115144793.
  Pyruvate <=> (S)-Lactate. (S)-Lactate + NAD+ <=> Pyruvate + NADH + H+ (R00703, EC 1.1.1.27). Catalysed by L-lactate dehydrogenase: 115106885, 115109706, 115109744, 115133233, 115133937, ldha (115134644).
  Pyruvate <=> L-Cysteine. L-Cysteine + H2O <=> Hydrogen sulfide + Pyruvate + Ammonia (R00782, EC 4.4.1.1, 4.4.1.13). Catalysed by kynurenine---oxoglutarate transaminase / cysteine-S-conjugate beta-lyase / glutamine---phenylpyruvate transaminase: kyat3, kyat1; cystathionine gamma-lyase: 115108213, 115109183.
  L-Cystine <=> Thiocysteine. L-Cystine + H2O <=> Pyruvate + Ammonia + Thiocysteine (R02408, EC 4.4.1.1, 4.4.1.13). Catalysed by kynurenine---oxoglutarate transaminase / cysteine-S-conjugate beta-lyase / glutamine---phenylpyruvate transaminase: kyat3, kyat1; cystathionine gamma-lyase: 115108213, 115109183.
  L-Cysteate <=> 3-Sulfopyruvate. L-Cysteate + 2-Oxoglutarate <=> 3-Sulfopyruvate + L-Glutamate (R02433, EC 2.6.1.1). Catalysed by aspartate aminotransferase, cytoplasmic: got1, 115121514, got1l1; aspartate aminotransferase, mitochondrial: got2a, 115112316, 115112322, 115134274.
  Pyruvate <=> Mercaptopyruvate. Mercaptopyruvate + Thioredoxin <=> Hydrogen sulfide + Pyruvate + Thioredoxin disulfide (R03105, EC 2.8.1.2). Catalysed by thiosulfate/3-mercaptopyruvate sulfurtransferase: 115109845, 115109846.
  Mercaptopyruvate <=> L-Cysteine. L-Cysteine + 2-Oxoglutarate <=> Mercaptopyruvate + L-Glutamate (R00895, EC 2.6.1.3). Catalysed by cysteine transaminase: 115106298, zgc:110843 (115118658), 115124192.
  3-Sulfinylpyruvate <=> 3-Sulfino-L-alanine. 3-Sulfino-L-alanine + 2-Oxoglutarate <=> 3-Sulfinylpyruvate + L-Glutamate (R02619, EC 2.6.1.1). Catalysed by aspartate aminotransferase, cytoplasmic: got1, 115121514, got1l1; aspartate aminotransferase, mitochondrial: got2a, 115112316, 115112322, 115134274.
  3-Sulfino-L-alanine <=> L-Cysteine. L-Cysteine + Oxygen <=> 3-Sulfino-L-alanine (R00893, EC 1.13.11.20). Catalysed by cysteine dioxygenase: cdo1 (115111268), 115139699.
  L-Cysteine + [Enzyme]-cysteine <=> [Enzyme]-S-sulfanylcysteine. [Enzyme]-cysteine + L-Cysteine <=> [Enzyme]-S-sulfanylcysteine + L-Alanine (R07460, EC 2.8.1.7). Catalysed by cysteine desulfurase: nfs1 (115135104).
  3-Sulfino-L-alanine <=> Hypotaurine. 3-Sulfino-L-alanine <=> Hypotaurine + CO2 (R02466, EC 4.1.1.15, 4.1.1.29). Catalysed by glutamate decarboxylase: 115101419, 115102736, gad1a, 115113946, 115113949, 115122096, gad2; sulfinoalanine decarboxylase / aspartate 1-decarboxylase: 115113342, 115135264.
  Taurine <=> L-Cysteate. L-Cysteate <=> Taurine + CO2 (R01682, EC 4.1.1.15, 4.1.1.29). Catalysed by glutamate decarboxylase: 115101419, 115102736, gad1a, 115113946, 115113949, 115122096, gad2; sulfinoalanine decarboxylase / aspartate 1-decarboxylase: 115113342, 115135264.
  Hypotaurine <=> Taurine. Hypotaurine + NADPH + H+ + Oxygen <=> Taurine + NADP+ + H2O (R12959, EC 1.8.1.-). Catalysed by dimethylaniline monooxygenase (N-oxide forming) / hypotaurine monooxygenase: 115108487, 115108488, 115108489.
  Mercaptopyruvate <=> L-Cysteine. L-Cysteine + 2-Oxoglutarate <=> Mercaptopyruvate + Glutamate (R00896, EC 2.6.1.1). Catalysed by aspartate aminotransferase, cytoplasmic: got1, 115121514, got1l1; aspartate aminotransferase, mitochondrial: got2a, 115112316, 115112322, 115134274.
  Phosphoenolpyruvate <=> Pyruvate. Nucleoside triphosphate + Pyruvate <=> NDP + Phosphoenolpyruvate (R02320, EC 2.7.1.40). Catalysed by pyruvate kinase: 115113617, 115119498, pkmb, 115128063.
  Oxaloacetate <=> L-Aspartate. L-Aspartate + H2O + Oxygen <=> Oxaloacetate + Ammonia + Hydrogen peroxide (R00357, EC 1.4.3.2). Catalysed by L-amino-acid oxidase: 115134799, 115141709.
  2-Oxoglutarate <=> Succinyl-CoA. 2-Oxoglutarate + CoA + NAD+ <=> Succinyl-CoA + CO2 + NADH + H+ (R08549, EC 1.2.1.105). Catalysed by 2-oxoglutarate dehydrogenase E1 component: ogdha, 115147132; dihydrolipoyl dehydrogenase: 115134466, 115144793; 2-oxoglutarate dehydrogenase E2 component (dihydrolipoamide succinyltransferase): 115138501, 115139140, dlst.
  D-Glutamate <=> D-Glutamine. D-Glutamine + H2O <=> D-Glutamate + Ammonia (R01579, EC 3.5.1.2). Catalysed by glutaminase: 115108057, 115121298, 115129671, 115131929, 115134001, glsl.
  D-Glutamate <=> 5-Oxo-D-proline. D-Glutamate <=> 5-Oxo-D-proline + H2O (R01583, EC 4.2.1.48). Catalysed by D-glutamate cyclase: dglucy (115138649).
  trans,trans-Farnesyl diphosphate <=> Squalene. 2 trans,trans-Farnesyl diphosphate + NADPH + H+ <=> Squalene + 2 Diphosphate + NADP+ (R06223, EC 2.5.1.21). Catalysed by farnesyl-diphosphate farnesyltransferase: fdft1.
  Lanosterol <=> 4,4-Dimethyl-5alpha-cholesta-8,14,24-trien-3beta-ol. Lanosterol + 6 Reduced ferredoxin + 6 H+ + 3 Oxygen <=> 4,4-Dimethyl-5alpha-cholesta-8,14,24-trien-3beta-ol + Formate + 6 Oxidized ferredoxin + 4 H2O (R12323, EC 1.14.15.36). Catalysed by sterol 14alpha-demethylase: 115128486, 115131522.
  Zymosterol <=> 5alpha-Cholesta-7,24-dien-3beta-ol (R04804, EC 5.3.3.5). Catalysed by cholestenol Delta-isomerase: ebp.
  Desmosterol <=> Cholesterol. Cholesterol + NADP+ <=> Desmosterol + H+ + NADPH (R01457, EC 1.3.1.72). Catalysed by Delta24-sterol reductase: dhcr24.
  7-Dehydrodesmosterol <=> 7-Dehydrocholesterol. 7-Dehydrodesmosterol + NADPH + H+ <=> 7-Dehydrocholesterol + NADP+ (R07507, EC 1.3.1.72). Catalysed by Delta24-sterol reductase: dhcr24.
  Lathosterol <=> 5alpha-Cholesta-7,24-dien-3beta-ol. Lathosterol + NADP+ <=> 5alpha-Cholesta-7,24-dien-3beta-ol + NADPH + H+ (R05703, EC 1.3.1.72). Catalysed by Delta24-sterol reductase: dhcr24.
  2-Methylpropanoyl-CoA <=> 2-Methylprop-2-enoyl-CoA. 2-Methylpropanoyl-CoA + Acceptor <=> 2-Methylprop-2-enoyl-CoA + Reduced acceptor (R02661, EC 1.3.8.1, 1.3.8.7, 1.3.99.-). Catalysed by butyryl-CoA dehydrogenase: acads; acyl-CoA dehydrogenase: acadm; isobutyryl-CoA dehydrogenase: acad8 (115136711).
  2-Methylprop-2-enoyl-CoA <=> (S)-3-Hydroxyisobutyryl-CoA. 2-Methylprop-2-enoyl-CoA + H2O <=> (S)-3-Hydroxyisobutyryl-CoA (R04224, EC 4.2.1.17). Catalysed by enoyl-CoA hydratase: echs1; enoyl-CoA hydratase / 3-hydroxyacyl-CoA dehydrogenase / 3,2-trans-enoyl-CoA isomerase: ehhadh; enoyl-CoA hydratase / long-chain 3-hydroxyacyl-CoA dehydrogenase: 115138738, 115145942.
  (S)-3-Hydroxyisobutyryl-CoA <=> (S)-3-Hydroxyisobutyrate. (S)-3-Hydroxyisobutyryl-CoA + H2O <=> CoA + (S)-3-Hydroxyisobutyrate (R05064, EC 3.1.2.4). Catalysed by 3-hydroxyisobutyryl-CoA hydrolase: hibch.
  (S)-3-Hydroxyisobutyrate <=> (S)-Methylmalonate semialdehyde. (S)-3-Hydroxyisobutyrate + NAD+ <=> (S)-Methylmalonate semialdehyde + NADH + H+ (R05066, EC 1.1.1.31). Catalysed by 3-hydroxyisobutyrate dehydrogenase: 115131279.
  (S)-Methylmalonate semialdehyde <=> Propanoyl-CoA. (S)-Methylmalonate semialdehyde + CoA + NAD+ <=> Propanoyl-CoA + CO2 + NADH + H+ (R00935, EC 1.2.1.27). Catalysed by malonate-semialdehyde dehydrogenase (acetylating) / methylmalonate-semialdehyde dehydrogenase: 115107986, 115139206, aldh6a1.
  (S)-Methylmalonate semialdehyde <=> Methylmalonate. (S)-Methylmalonate semialdehyde + NAD+ + H2O <=> Methylmalonate + NADH + H+ (R03869, EC 1.2.1.3). Catalysed by aldehyde dehydrogenase (NAD+): 115102563, 115102664, aldh3a2b, aldh16a1, 115124881, 115125326, 115129275; aldehyde dehydrogenase family 9 member A1: aldh9a1a.1, aldh9a1b; aldehyde dehydrogenase family 7 member A1: aldh7a1.
  (S)-Methylmalonate semialdehyde <=> Methylmalonate. Methylmalonate + Hydrogen peroxide <=> (S)-Methylmalonate semialdehyde + Oxygen + H2O (R03871, EC 1.2.3.1). Catalysed by aldehyde oxidase: aox5, 115129647.
  2-Methylpropanoyl-CoA <=> [Dihydrolipoyllysine-residue (2-methylpropanoyl)transferase] S-(2-methylpropanoyl)dihydrolipoyllysine. 2-Methylpropanoyl-CoA + Enzyme N6-(dihydrolipoyl)lysine <=> CoA + [Dihydrolipoyllysine-residue (2-methylpropanoyl)transferase] S-(2-methylpropanoyl)dihydrolipoyllysine (R02662, EC 2.3.1.168). Catalysed by 2-oxoisovalerate dehydrogenase E2 component (dihydrolipoyl transacylase): 115108145, 115109103.
  (9Z,12Z,15Z)-Octadecatrienoic acid <=> Phosphatidylcholine. Phosphatidylcholine + H2O <=> 1-Acyl-sn-glycero-3-phosphocholine + (9Z,12Z,15Z)-Octadecatrienoic acid (R07859, EC 3.1.1.4). Catalysed by secretory phospholipase A2: 115103781, pla2g10 (115104179), 115109876, 115111046, pla2g1b (115111500), 115111501, 115116217, 115118796, pla2g12b (115124863), 115128055, proca1 (115137609), 115139937, 115141818, 115142570; phospholipase B1, membrane-associated: si:dkey-177p2.18 (115107328), plb1 (115107933); cytosolic phospholipase A2: 115103208, 115113873, pla2g4ab (115118189), 115124277, 115125526, 115136344, 115145305; HRAS-like suppressor 3: 115101347, 115115419, 115129233, 115130932, 115130933.
  Phosphatidylcholine <=> Phosphatidate. Phosphatidylcholine + H2O <=> Phosphatidate + Choline (R01310, EC 3.1.4.4). Catalysed by phospholipase D1/2: 115104991, 115105624, 115129884, 115135834; phospholipase D3/4: 115137038, 115138451, 115141552, 115146265.
  Phosphatidylcholine <=> Phosphatidylserine. Phosphatidylcholine + L-Serine <=> Phosphatidylserine + Choline (R07377). Catalysed by phosphatidylserine synthase 1: ptdss1a (115127746), ptdss1b (115129063).
  (9Z,12Z,15Z)-Octadecatrienoic acid <=> Phosphatidylcholine. Phosphatidylcholine + H2O <=> 2-Acyl-sn-glycero-3-phosphocholine + (9Z,12Z,15Z)-Octadecatrienoic acid (R07860, EC 3.1.1.32). Catalysed by HRAS-like suppressor 3: 115101347, 115115419, 115129233, 115130932, 115130933.
  Phenylpyruvate <=> 2-Hydroxyphenylacetate. Phenylpyruvate + Oxygen <=> 2-Hydroxyphenylacetate + CO2 (R01372, EC 1.13.11.27). Catalysed by 4-hydroxyphenylpyruvate dioxygenase: 115111020, 115139952, hpda.
  Phenylpyruvate <=> 2-Hydroxy-3-phenylpropenoate (R01378, EC 5.3.2.1). Catalysed by phenylpyruvate tautomerase: 115130553.
  L-Phenylalanine <=> Phenylpyruvate. L-Phenylalanine + H2O + Oxygen <=> Phenylpyruvate + Ammonia + Hydrogen peroxide (R00689, EC 1.4.3.2). Catalysed by L-amino-acid oxidase: 115134799, 115141709.
  Phenylacetic acid <=> Phenylacetaldehyde. Phenylacetaldehyde + NAD+ + H2O <=> Phenylacetic acid + NADH + H+ (R02536, EC 1.2.1.5). Catalysed by aldehyde dehydrogenase (NAD(P)+): 115104366, 115110842, aldh3b4.
  Phenylacetic acid <=> Phenylacetaldehyde. Phenylacetaldehyde + NADP+ + H2O <=> Phenylacetic acid + NADPH + H+ (R02537, EC 1.2.1.5). Catalysed by aldehyde dehydrogenase (NAD(P)+): 115104366, 115110842, aldh3b4.
  3-Fumarylpyruvate <=> Fumarate + Pyruvate. 3-Fumarylpyruvate + H2O <=> Fumarate + Pyruvate (R01085, EC 3.7.1.5). Catalysed by acylpyruvate hydrolase: fahd1 (115120162).
  Gentisate aldehyde <=> 2,5-Dihydroxybenzoate. 2,5-Dihydroxybenzoate + Hydrogen peroxide <=> Gentisate aldehyde + Oxygen + H2O (R02657, EC 1.2.3.1). Catalysed by aldehyde oxidase: aox5, 115129647.
  L-Phenylalanine <=> Phenethylamine. L-Phenylalanine <=> Phenethylamine + CO2 (R00699, EC 4.1.1.28). Catalysed by aromatic-L-amino-acid/L-tryptophan decarboxylase: ddc.
  L-Phenylalanine <=> L-Tyrosine. Tetrahydrobiopterin + L-Phenylalanine + Oxygen <=> Dihydrobiopterin + L-Tyrosine + H2O (R01795, EC 1.14.16.1). Catalysed by phenylalanine-4-hydroxylase: 115107068, 115133030.
  L-Tyrosine + 3,4-Dihydroxy-L-phenylalanine <=> Dopaquinone. 3,4-Dihydroxy-L-phenylalanine + L-Tyrosine + Oxygen <=> Dopaquinone + 3,4-Dihydroxy-L-phenylalanine + H2O (R02078, EC 1.14.18.1). Catalysed by tyrosinase: tyr, 115128456.
  3-(4-Hydroxyphenyl)pyruvate <=> 2-Hydroxy-3-(4-hydroxyphenyl)propenoate (R03342, EC 5.3.2.1). Catalysed by phenylpyruvate tautomerase: 115130553.
  4-Hydroxyphenylacetaldehyde <=> 4-Hydroxyphenylacetate. 4-Hydroxyphenylacetaldehyde + NAD+ + H2O <=> 4-Hydroxyphenylacetate + NADH + H+ (R02695, EC 1.2.1.5). Catalysed by aldehyde dehydrogenase (NAD(P)+): 115104366, 115110842, aldh3b4.
  4-Hydroxyphenylacetaldehyde <=> 4-Hydroxyphenylacetate. 4-Hydroxyphenylacetaldehyde + NADP+ + H2O <=> 4-Hydroxyphenylacetate + NADPH + H+ (R02697, EC 1.2.1.5). Catalysed by aldehyde dehydrogenase (NAD(P)+): 115104366, 115110842, aldh3b4.
  Mandelonitrile <=> Prunasin. Prunasin + H2O <=> Mandelonitrile + D-Glucose (R02558, EC 3.2.1.21). Catalysed by beta-glucosidase: gba3 (115138089).
  Prunasin <=> Amygdalin. Prunasin + D-Glucose <=> Amygdalin + H2O (R02985, EC 3.2.1.21). Catalysed by beta-glucosidase: gba3.
  Quercetin <=> Isoquercitrin. Isoquercitrin + H2O <=> Quercetin + beta-D-Glucose (R13065, EC 3.2.1.21). Catalysed by beta-glucosidase: gba3.
  4-Coumaryl alcohol <=> p-Hydroxyphenyl lignin (R04007, EC 1.11.1.7). Catalysed by peroxiredoxin 6: 115114610, prdx6 (115145073).
  Coniferyl alcohol <=> Guaiacyl lignin (R02596, EC 1.11.1.7). Catalysed by peroxiredoxin 6: 115114610, prdx6.
  Sinapyl alcohol <=> Syringyl lignin (R03919, EC 1.11.1.7). Catalysed by peroxiredoxin 6: 115114610, prdx6.
  cis-Aconitate <=> Itaconate. cis-Aconitate <=> Itaconate + CO2 (R02243, EC 4.1.1.6). Catalysed by aconitate decarboxylase: 115119987, acod1 (115130721).
  Citrate <=> beta-Citryl-L-glutamate. ATP + Citrate + L-Glutamate <=> ADP + Orthophosphate + beta-Citryl-L-glutamate (R10677, EC 6.3.1.17). Catalysed by beta-citrylglutamate/N-acetylaspartylglutamate synthase: 115102623, 115132092.
  3-Phospho-D-glyceroyl phosphate <=> 2,3-Bisphospho-D-glycerate (R01662, EC 5.4.2.4). Catalysed by bisphosphoglycerate/phosphoglycerate mutase: bpgm, 115115104.
  2,3-Bisphospho-D-glycerate <=> 3-Phospho-D-glycerate. 2,3-Bisphospho-D-glycerate + Protein histidine <=> 3-Phospho-D-glycerate + Protein N(tau)-phospho-L-histidine (R01516, EC 5.4.2.11). Catalysed by bisphosphoglycerate/phosphoglycerate mutase: bpgm, 115115104.
  2,3-Bisphospho-D-glycerate <=> 2-Phospho-D-glycerate. 2,3-Bisphospho-D-glycerate + H2O <=> 2-Phospho-D-glycerate + Orthophosphate (R09532, EC 3.1.3.80). Catalysed by multiple inositol-polyphosphate phosphatase / 2,3-bisphosphoglycerate 3-phosphatase: minpp1 (115106353), 115135101, 115144055.
  D-Ribulose 5-phosphate <=> D-Ribulose. ATP + D-Ribulose <=> ADP + D-Ribulose 5-phosphate (R01526, EC 2.7.1.47). Catalysed by D-ribulokinase: fggy (115114612).
  GTP <=> GMP. GTP + H2O <=> GMP + Diphosphate (R00426, EC 3.6.1.9). Catalysed by ectonucleotide pyrophosphatase/phosphodiesterase family member 1/3: enpp1, 115128417, 115139663.
  GMP <=> GDP. GDP + H2O <=> GMP + Orthophosphate (R00328, EC 3.6.1.5, 3.6.1.6). Catalysed by apyrase: 115102836, 115140957, entpd8, 115142972; ectonucleoside triphosphate diphosphohydrolase 5/6: 115107985, 115113296, 115138523, 115139205, 115146211; soluble calcium-activated nucleotidase 1: cant1a (115128175); ectonucleoside triphosphate diphosphohydrolase 4: 115111574.
  GDP <=> GTP. GTP + H2O <=> GDP + Orthophosphate (R00335, EC 3.6.1.5). Catalysed by apyrase: 115102836, 115140957, entpd8, 115142972.
  Guanosine 3'-diphosphate 5'-triphosphate <=> Guanosine 3',5'-bis(diphosphate). Guanosine 3'-diphosphate 5'-triphosphate + H2O <=> Guanosine 3',5'-bis(diphosphate) + Orthophosphate (R03409, EC 3.6.1.11). Catalysed by exopolyphosphatase: prune1 (115118273), 115128434, prune1 (115131566).
  Guanosine 3',5'-bis(diphosphate) <=> GDP. Guanosine 3',5'-bis(diphosphate) + H2O <=> GDP + Diphosphate (R00336, EC 3.1.7.2). Catalysed by guanosine-3',5'-bis(diphosphate) 3'-pyrophosphohydrolase: 115116706, hddc3 (115125871), 115125872.
  GDP <=> GTP. GTP + Pyruvate <=> GDP + Phosphoenolpyruvate (R00430, EC 2.7.1.40). Catalysed by pyruvate kinase: 115113617, 115119498, pkmb, 115128063.
  GTP <=> 3',5'-Cyclic GMP. GTP <=> 3',5'-Cyclic GMP + Diphosphate (R00434, EC 4.6.1.1, 4.6.1.2). Catalysed by guanylate cyclase, other: 115103880, 115131142, 115141050; adenylate cyclase 1: 115102992, 115114521; adenylate cyclase 2: 115128595; adenylate cyclase 3: 115106654, 115139332, 115141418; adenylate cyclase 4: 115131798; adenylate cyclase 5: adcy5 (115110765), adcy5 (115130118); adenylate cyclase 6: 115102673, 115131919; adenylate cyclase 7: 115112487, 115113769; adenylate cyclase 8: adcy8 (115114051), si:ch211-132f19.7 (115123485); adenylate cyclase 10: adcy10 (115132942); guanylate cyclase soluble subunit alpha: gucy1a2 (115123347), 115125018, gucy1a1 (115137233), 115146565; guanylate cyclase soluble subunit beta: gucy1b2 (115120219), gucy1b1 (115137234), 115142270, 115145808; heat-stable enterotoxin receptor: 115110421, 115110523, gucy2cb (115112916), 115144179; guanylate cyclase 2D/E: 115105619, 115135839; guanylate cyclase 2F: 115101465, 115136628, 115141944; atrial natriuretic peptide receptor 1: 115103122, 115128449, 115131549, 115140990; atrial natriuretic peptide receptor 2: 115101146, 115122400, 115140427.
  3',5'-Cyclic GMP <=> GMP. 3',5'-Cyclic GMP + H2O <=> GMP (R01234, EC 3.1.4.17, 3.1.4.35). Catalysed by rod cGMP-specific 3',5'-cyclic phosphodiesterase subunit alpha: pde6a (115129314); cGMP-inhibited 3',5'-cyclic phosphodiesterase B: pde3b (115116666), 115121140; dual 3',5'-cyclic-AMP and -GMP phosphodiesterase 11: pde11a (115109372); calcium/calmodulin-dependent 3',5'-cyclic nucleotide phosphodiesterase: pde1ca (115105071), 115111433, pde1a (115121028), 115121694, 115125509; rod cGMP-specific 3',5'-cyclic phosphodiesterase subunit beta: 115105887, 115125918; cone cGMP-specific 3',5'-cyclic phosphodiesterase subunit alpha': 115106380, 115144029; retinal rod rhodopsin-sensitive cGMP 3',5'-cyclic phosphodiesterase subunit delta: pde6d (115121054), 115145291; retinal rod rhodopsin-sensitive cGMP 3',5'-cyclic phosphodiesterase subunit gamma: pde6gb (115112976), 115117685, 115123114; retinal cone rhodopsin-sensitive cGMP 3',5'-cyclic phosphodiesterase subunit gamma: 115103637, 115110464; high affinity cGMP-specific 3',5'-cyclic phosphodiesterase 9: 115106739, si:dkey-219c10.4 (115110884), 115113630, pde9ab (115136093), pde9ac (115137125), 115141487; cGMP-specific 3',5'-cyclic phosphodiesterase: 115117850, 115138198; cGMP-dependent 3',5'-cyclic phosphodiesterase: 115105661, 115135797; cGMP-inhibited 3',5'-cyclic phosphodiesterase A: 115106978, 115126107, 115133824.
  Guanine <=> GMP. GMP + Diphosphate <=> Guanine + 5-Phospho-alpha-D-ribose 1-diphosphate (R01229, EC 2.4.2.8). Catalysed by hypoxanthine phosphoribosyltransferase: 115109491, hprt1 (115129238), hprt1l (115134736).
  Xanthine <=> Xanthosine 5'-phosphate. Xanthosine 5'-phosphate + Diphosphate <=> Xanthine + 5-Phospho-alpha-D-ribose 1-diphosphate (R02142, EC 2.4.2.8). Catalysed by hypoxanthine phosphoribosyltransferase: 115109491, hprt1, hprt1l.
  Xanthosine 5'-phosphate <=> Xanthosine. Xanthosine 5'-phosphate + H2O <=> Xanthosine + Orthophosphate (R02719, EC 3.1.3.5). Catalysed by 5'-nucleotidase: 115101248, nt5m, 115107914, 115115788, 115116132, 115123794, 115124120, 115124261, 115125044, 115134790, nt5c2a, 115138430, 115139165, 115140444, 115146500; 5'-nucleotidase: 115107639, 115139608, 115146402.
  Xanthosine <=> Xanthine. Xanthosine + Orthophosphate <=> Xanthine + alpha-D-Ribose 1-phosphate (R02297, EC 2.4.2.1). Catalysed by purine-nucleoside phosphorylase: pnp6, 115112334, 115114549, 115114758, 115133390, 115134759, 115137942, pnp4b, pnp4a.
  1,7-Dimethylxanthine <=> 5-Acetylamino-6-formylamino-3-methyluracil (R07940, EC 2.3.1.5). Catalysed by arylamine N-acetyltransferase: 115111137.
  1,7-Dimethylxanthine <=> 1,7-Dimethyluric acid. 1,7-Dimethylxanthine + Oxygen + H2O <=> 1,7-Dimethyluric acid + Hydrogen peroxide (R07977, EC 1.17.3.2). Catalysed by xanthine dehydrogenase/oxidase: xdh.
  dGTP <=> dGMP. dGTP + H2O <=> dGMP + Diphosphate (R01855, EC 3.6.1.-). Catalysed by XTP/dITP diphosphohydrolase: itpa (115145483).
  Deoxyguanosine <=> dGMP. ATP + Deoxyguanosine <=> ADP + dGMP (R01967, EC 2.7.1.113). Catalysed by deoxycitidine/deoxyadenosine/deoxyguanosine kinase: 115120342, zgc:110540 (115136165); deoxyguanosine kinase: dguok (115140099).
  Deoxyguanosine <=> dGMP. dGMP + H2O <=> Deoxyguanosine + Orthophosphate (R01968, EC 3.1.3.5, 3.1.3.89). Catalysed by 5'-nucleotidase: 115101248, nt5m, 115107914, 115115788, 115116132, 115123794, 115124120, 115124261, 115125044, 115134790, nt5c2a, 115138430, 115139165, 115140444, 115146500; 5'-deoxynucleotidase: hddc2 (115140497); 5'-nucleotidase: 115107639, 115139608, 115146402.
  Deoxyguanosine <=> Guanine. Deoxyguanosine + Orthophosphate <=> Guanine + 2-Deoxy-D-ribose 1-phosphate (R01969, EC 2.4.2.1). Catalysed by purine-nucleoside phosphorylase: pnp6, 115112334, 115114549, 115114758, 115133390, 115134759, 115137942, pnp4b, pnp4a.
  Dihydrofolate <=> Folate. Dihydrofolate + NAD+ <=> Folate + NADH + H+ (R02235, EC 1.5.1.3). Catalysed by dihydrofolate reductase: 115108967, dhfr.
  Folate <=> Tetrahydrofolate. Tetrahydrofolate + 2 NAD+ <=> Folate + 2 NADH + 2 H+ (R00937, EC 1.5.1.3). Catalysed by dihydrofolate reductase: 115108967, dhfr.
  Tetrahydrofolate <=> 10-Formyltetrahydrofolate. 10-Formyltetrahydrofolate + NADP+ + H2O <=> Tetrahydrofolate + CO2 + NADPH + H+ (R00941, EC 1.5.1.6). Catalysed by formyltetrahydrofolate dehydrogenase: 115106988, 115133131, 115143729.
  5,10-Methylenetetrahydrofolate <=> 5-Methyltetrahydrofolate. 5-Methyltetrahydrofolate + NADP+ <=> 5,10-Methylenetetrahydrofolate + NADPH + H+ (R01224, EC 1.5.1.53). Catalysed by methylenetetrahydrofolate reductase (NADPH): 115102605, 115132121.
  Tetrahydrofolate <=> Folinic acid. Folinic acid + L-Glutamate <=> Tetrahydrofolate + N-Formyl-L-glutamate (R03189, EC 2.1.2.5). Catalysed by glutamate formiminotransferase / formiminotetrahydrofolate cyclodeaminase: ftcd.
  Folinic acid <=> 5,10-Methenyltetrahydrofolate. ATP + Folinic acid + H+ <=> ADP + Orthophosphate + 5,10-Methenyltetrahydrofolate (R02301, EC 6.3.3.2). Catalysed by 5-formyltetrahydrofolate cyclo-ligase: mthfs (115115646), 115128117.
  5,10-Methenyltetrahydrofolate <=> 5-Formiminotetrahydrofolate. 5-Formiminotetrahydrofolate + H+ <=> 5,10-Methenyltetrahydrofolate + Ammonia (R02302, EC 4.3.1.4). Catalysed by glutamate formiminotransferase / formiminotetrahydrofolate cyclodeaminase: ftcd.
  Tetrahydrofolate <=> 10-Formyltetrahydrofolate. L-Methionyl-tRNA + 10-Formyltetrahydrofolate <=> Tetrahydrofolate + N-Formylmethionyl-tRNA (R03940, EC 2.1.2.9). Catalysed by methionyl-tRNA formyltransferase: mtfmt (115126628).
  Tetrahydrofolate <=> 5,10-Methenyltetrahydrofolate. 5'-Phosphoribosylglycinamide + 5,10-Methenyltetrahydrofolate + H2O <=> 5'-Phosphoribosyl-N-formylglycinamide + Tetrahydrofolate (R04326, EC 2.1.2.2). Catalysed by phosphoribosylamine--glycine ligase / phosphoribosylglycinamide formyltransferase / phosphoribosylformylglycinamidine cyclo-ligase: gart.
  Folate <=> Tetrahydrofolate. Tetrahydrofolate + 2 NADP+ <=> Folate + 2 NADPH + 2 H+ (R00940, EC 1.5.1.3). Catalysed by dihydrofolate reductase: 115108967, dhfr.
  Dihydrofolate <=> Folate. Dihydrofolate + NADP+ <=> Folate + NADPH + H+ (R02236, EC 1.5.1.3). Catalysed by dihydrofolate reductase: 115108967, dhfr.
  L-Methionine <=> 4-Methylthio-2-oxobutanoic acid. L-Methionine + H2O + Oxygen <=> 4-Methylthio-2-oxobutanoic acid + Ammonia + Hydrogen peroxide (R00648, EC 1.4.3.2). Catalysed by L-amino-acid oxidase: 115134799, 115141709.
  Thiosulfate <=> Sulfite. Thiosulfate + Cyanide ion <=> Sulfite + Thiocyanate (R01931, EC 2.8.1.1). Catalysed by thiosulfate/3-mercaptopyruvate sulfurtransferase: 115109845, 115109846.
  ADP <=> AMP. ADP + H2O <=> AMP + Orthophosphate (R00122, EC 3.6.1.5). Catalysed by apyrase: 115102836, 115140957, entpd8, 115142972.
  AMP <=> Adenosine. ATP + Adenosine <=> ADP + AMP (R00185, EC 2.7.1.20). Catalysed by adenosine kinase: 115112962, 115135362.
  Adenosine <=> Adenine. Adenosine + Orthophosphate <=> Adenine + alpha-D-Ribose 1-phosphate (R01561, EC 2.4.2.1). Catalysed by purine-nucleoside phosphorylase: pnp6, 115112334, 115114549, 115114758, 115133390, 115134759, 115137942, pnp4b, pnp4a; purine-nucleoside/S-methyl-5'-thioadenosine phosphorylase / adenosine deaminase: lacc1.
  AMP <=> Adenine. AMP + Diphosphate <=> Adenine + 5-Phospho-alpha-D-ribose 1-diphosphate (R00190, EC 2.4.2.7). Catalysed by adenine phosphoribosyltransferase: 115113572.
  P1,P4-Bis(5'-adenosyl)tetraphosphate <=> ATP. P1,P4-Bis(5'-adenosyl)tetraphosphate + H2O <=> ATP + AMP (R00184, EC 3.6.1.17). Catalysed by bis(5'-nucleosidyl)-tetraphosphatase: nudt2 (115143264).
  ATP <=> AMP. ATP + H2O <=> AMP + Diphosphate (R00087, EC 3.6.1.9). Catalysed by ectonucleotide pyrophosphatase/phosphodiesterase family member 1/3: enpp1, 115128417, 115139663.
  ATP <=> 3',5'-Cyclic AMP. ATP <=> 3',5'-Cyclic AMP + Diphosphate (R00089, EC 4.6.1.1). Catalysed by adenylate cyclase 1: 115102992, 115114521; adenylate cyclase 2: 115128595; adenylate cyclase 3: 115106654, 115139332, 115141418; adenylate cyclase 4: 115131798; adenylate cyclase 5: adcy5; adenylate cyclase 6: 115102673, 115131919; adenylate cyclase 7: 115112487, 115113769; adenylate cyclase 8: adcy8, si:ch211-132f19.7; adenylate cyclase 10: adcy10.
  3',5'-Cyclic AMP <=> AMP. 3',5'-Cyclic AMP + H2O <=> AMP (R00191, EC 3.1.4.17, 3.1.4.53). Catalysed by cAMP-specific phosphodiesterase 4: 115103243, 115103335, pde4a (115104238), 115108179, pde4cb (115109146), 115111384, 115114118, pde4ca (115114225), pde4ba (115124348), 115139824; cGMP-inhibited 3',5'-cyclic phosphodiesterase B: pde3b, 115121140; dual 3',5'-cyclic-AMP and -GMP phosphodiesterase 11: pde11a; calcium/calmodulin-dependent 3',5'-cyclic nucleotide phosphodiesterase: pde1ca, 115111433, pde1a, 115121694, 115125509; cGMP-dependent 3',5'-cyclic phosphodiesterase: 115105661, 115135797; high affinity cAMP-specific 3',5'-cyclic phosphodiesterase 7: 115103120, 115104933, pde7a (115114377), 115130135; high affinity cAMP-specific and IBMX-insensitive 3',5'-cyclic phosphodiesterase 8: 115117311, pde8b (115147172); cGMP-inhibited 3',5'-cyclic phosphodiesterase A: 115106978, 115126107, 115133824.
  dATP <=> dADP. dATP + Pyruvate <=> dADP + Phosphoenolpyruvate (R01138, EC 2.7.1.40). Catalysed by pyruvate kinase: 115113617, 115119498, pkmb, 115128063.
  dADP <=> dAMP. ATP + dAMP <=> ADP + dADP (R01547, EC 2.7.4.3). Catalysed by adenylate kinase: 115101186, ak7a, ak4, ak8, 115123085, 115128327, 115131669, 115145342, 115145970; adenylate kinase: ak6; adenylate/nucleoside-diphosphate kinase: ak9.
  dAMP <=> Deoxyadenosine. dAMP + H2O <=> Deoxyadenosine + Orthophosphate (R02088, EC 3.1.3.5, 3.1.3.89). Catalysed by 5'-nucleotidase: 115101248, nt5m, 115107914, 115115788, 115116132, 115123794, 115124120, 115124261, 115125044, 115134790, nt5c2a, 115138430, 115139165, 115140444, 115146500; 5'-deoxynucleotidase: hddc2; 5'-nucleotidase: 115107639, 115139608, 115146402.
  Deoxyadenosine <=> Deoxyinosine. Deoxyadenosine + H2O <=> Deoxyinosine + Ammonia (R02556, EC 3.5.4.4). Catalysed by adenosine deaminase: 115102506, 115132460; adenosine deaminase CECR1: ada2b, 115134053.
  Deoxyadenosine <=> Adenine. Deoxyadenosine + Orthophosphate <=> Adenine + 2-Deoxy-D-ribose 1-phosphate (R02557, EC 2.4.2.1). Catalysed by purine-nucleoside phosphorylase: pnp6, 115112334, 115114549, 115114758, 115133390, 115134759, 115137942, pnp4b, pnp4a.
  dAMP <=> Deoxyadenosine. ATP + Deoxyadenosine <=> ADP + dAMP (R02089, EC 2.7.1.76). Catalysed by deoxycitidine/deoxyadenosine/deoxyguanosine kinase: 115120342, zgc:110540.
  Sulfite <=> Sulfate. Sulfite + Oxygen + H2O <=> Sulfate + Hydrogen peroxide (R00533, EC 1.8.3.1). Catalysed by sulfite oxidase: suox (115141005).
  Hydrogen sulfide <=> S-Sulfanylglutathione. Hydrogen sulfide + Glutathione + Quinone <=> S-Sulfanylglutathione + Hydroquinone (R11929, EC 1.8.5.8). Catalysed by eukaryotic sulfide quinone oxidoreductase: 115117275, sqor (115124975).
  S-Sulfanylglutathione <=> Sulfite. S-Sulfanylglutathione + Oxygen + H2O <=> Glutathione + Sulfite (R08678, EC 1.13.11.18). Catalysed by sulfur dioxygenase: 115105156, 115141175.
  Cob(I)yrinate a,c diamide <=> Adenosyl cobyrinate a,c diamide. Cob(I)yrinate a,c diamide + ATP <=> Adenosyl cobyrinate a,c diamide + Triphosphate (R05220, EC 2.5.1.17). Catalysed by cob(I)alamin adenosyltransferase: mmab.

This pathway is Metabolic pathways - Oncorhynchus nerka (sockeye salmon).
KEGG pathway one01100
